# Lipoic acid metabolism - Methanobacterium sp. ERen5
KEGG pathway meer00785
Organism: Methanobacterium sp. ERen5 (Prokaryotes > Archaea > Methanobacteriota > Methanobacterium)
Projected from a reference pathway through KEGG orthologs, so not all of it need apply to this organism.
Class: Metabolism > Metabolism of cofactors and vitamins

## Reactions
Enzyme N6-(dihydrolipoyl)lysine <=> Enzyme N6-(lipoyl)lysine. Enzyme N6-(dihydrolipoyl)lysine + NAD+ <=> Enzyme N6-(lipoyl)lysine + NADH + H+ (R07618, EC 1.8.1.4). Catalysed by dihydrolipoyl dehydrogenase: NKF70_09835.
Dihydrolipoylprotein <=> Lipoylprotein. Dihydrolipoylprotein + NAD+ <=> Lipoylprotein + NADH + H+ (R03815, EC 1.8.1.4). Catalysed by dihydrolipoyl dehydrogenase: NKF70_09835.

## Modules complete in this genome
Pyruvate oxidation, pyruvate => acetyl-CoA (M00307)
